# Biosynthesis of nucleotide sugars - Streptococcus suis SC84 (serotype 2)
KEGG pathway sss01250
Organism: Streptococcus suis SC84 (serotype 2) (Prokaryotes > Bacteria > Bacilli > Streptococcus)
Derived from the reference map by orthology, which does not show that the pathway is active here.
Class: Pathway map

## UDP-MurNAc biosynthesis, Fru-6P => UDP-MurNAc (module M00995, complete in this genome)
(1) D-Fructose 6-phosphate => D-Glucosamine 6-phosphate. L-Glutamine + D-Fructose 6-phosphate <=> L-Glutamate + D-Glucosamine 6-phosphate (R00768, EC 2.6.1.16). Catalysed by glutamine---fructose-6-phosphate transaminase (isomerizing): glmS (SSUSC84_0484).
(2) D-Glucosamine 6-phosphate => alpha-D-Glucosamine 1-phosphate. alpha-D-Glucosamine 1-phosphate <=> D-Glucosamine 6-phosphate (R02060, EC 5.4.2.10). Catalysed by phosphoglucosamine mutase: SSUSC84_1320.
(3) alpha-D-Glucosamine 1-phosphate => N-Acetyl-alpha-D-glucosamine 1-phosphate. Acetyl-CoA + alpha-D-Glucosamine 1-phosphate <=> CoA + N-Acetyl-alpha-D-glucosamine 1-phosphate (R05332, EC 2.3.1.157). Catalysed by bifunctional UDP-N-acetylglucosamine pyrophosphorylase / glucosamine-1-phosphate N-acetyltransferase: gcaD (SSUSC84_1427).
(4) N-Acetyl-alpha-D-glucosamine 1-phosphate => UDP-N-acetyl-alpha-D-glucosamine. UTP + N-Acetyl-alpha-D-glucosamine 1-phosphate <=> Diphosphate + UDP-N-acetyl-alpha-D-glucosamine (R00416, EC 2.7.7.23). Catalysed by bifunctional UDP-N-acetylglucosamine pyrophosphorylase / glucosamine-1-phosphate N-acetyltransferase: gcaD.
(5) UDP-N-acetyl-alpha-D-glucosamine => UDP-N-acetyl-3-(1-carboxyvinyl)-D-glucosamine. Phosphoenolpyruvate + UDP-N-acetyl-alpha-D-glucosamine <=> UDP-N-acetyl-3-(1-carboxyvinyl)-D-glucosamine + Orthophosphate (R00660, EC 2.5.1.7). Catalysed by UDP-N-acetylglucosamine 1-carboxyvinyltransferase: murA1 (SSUSC84_1049), murZ (SSUSC84_1462).
(6) UDP-N-acetyl-3-(1-carboxyvinyl)-D-glucosamine => UDP-N-acetylmuramate. UDP-N-acetylmuramate + NAD+ <=> UDP-N-acetyl-3-(1-carboxyvinyl)-D-glucosamine + NADH + H+ (R03191, EC 1.3.1.98). Catalysed by UDP-N-acetylmuramate dehydrogenase: murB (SSUSC84_0714). Alternatively: UDP-N-acetylmuramate + NADP+ <=> UDP-N-acetyl-3-(1-carboxyvinyl)-D-glucosamine + NADPH + H+ (R03192, EC 1.3.1.98). Catalysed by UDP-N-acetylmuramate dehydrogenase: murB.

## dTDP-L-Rha biosynthesis, Glc-1P => dTDP-L-Rha (module M00793, complete in this genome)
(1) D-Glucose 1-phosphate => dTDP-glucose. dTTP + D-Glucose 1-phosphate <=> Diphosphate + dTDP-glucose (R02328, EC 2.7.7.24). Catalysed by glucose-1-phosphate thymidylyltransferase: rmlA (SSUSC84_1166).
(2) dTDP-glucose => dTDP-4-oxo-6-deoxy-D-glucose. dTDP-glucose <=> dTDP-4-oxo-6-deoxy-D-glucose + H2O (R06513, EC 4.2.1.46). Catalysed by dTDP-glucose 4,6-dehydratase: rmlB (SSUSC84_1163).
(3) dTDP-4-oxo-6-deoxy-D-glucose <=> dTDP-4-dehydro-beta-L-rhamnose (R06514, EC 5.1.3.13). Catalysed by dTDP-4-dehydrorhamnose 3,5-epimerase: rmlC (SSUSC84_1165).
(4) dTDP-4-dehydro-beta-L-rhamnose => dTDP-L-rhamnose. dTDP-L-rhamnose + NADP+ <=> dTDP-4-dehydro-beta-L-rhamnose + NADPH + H+ (R02777, EC 1.1.1.133). Catalysed by dTDP-4-dehydrorhamnose reductase: rmlD (SSUSC84_1162).

## UDP-Glc biosynthesis, Glc => UDP-Glc (module M00549, complete in this genome)
(1) alpha-D-Glucose => alpha-D-Glucose 6-phosphate. ATP + alpha-D-Glucose <=> ADP + alpha-D-Glucose 6-phosphate (R01786, EC 2.7.1.2). Catalysed by glucokinase: glkA (SSUSC84_0738).
(2) alpha-D-Glucose 6-phosphate => D-Glucose 1-phosphate. D-Glucose 1-phosphate <=> alpha-D-Glucose 6-phosphate (R00959, EC 5.4.2.2). Catalysed by phosphoglucomutase: pgmA (SSUSC84_0611).
(3) D-Glucose 1-phosphate => UDP-glucose. UTP + D-Glucose 1-phosphate <=> Diphosphate + UDP-glucose (R00289, EC 2.7.7.9). Catalysed by UTP--glucose-1-phosphate uridylyltransferase: hasC (SSUSC84_1850).

## CMP-Neu5Ac biosynthesis, bacteria, UDP-GlcNAc => CMP-Neu5Ac (module M00922, complete in this genome)
(1) UDP-N-acetyl-alpha-D-glucosamine => N-Acetyl-D-mannosamine. UDP-N-acetyl-alpha-D-glucosamine + H2O <=> N-Acetyl-D-mannosamine + UDP (R00414, EC 3.2.1.183). Catalysed by UDP-N-acetylglucosamine 2-epimerase (hydrolysing): neuC (SSUSC84_0518).
(2) N-Acetyl-D-mannosamine => N-Acetylneuraminate. N-Acetylneuraminate + Orthophosphate <=> N-Acetyl-D-mannosamine + Phosphoenolpyruvate + H2O (R01804, EC 2.5.1.56). Catalysed by N-acetylneuraminate synthase: neuB (SSUSC84_0517).
(3) N-Acetylneuraminate <=> CMP-N-acetylneuraminate. CTP + N-Acetylneuraminate <=> Diphosphate + CMP-N-acetylneuraminate (R01117, EC 2.7.7.43). Catalysed by N-acylneuraminate cytidylyltransferase: neuA (SSUSC84_0520).

## UDP-Gal biosynthesis, Gal => UDP-Gal (module M00554, complete in this genome)
(1) alpha-D-Galactose => alpha-D-Galactose 1-phosphate. ATP + alpha-D-Galactose <=> ADP + alpha-D-Galactose 1-phosphate (R01092, EC 2.7.1.6). Catalysed by galactokinase: galK (SSUSC84_0316).
(2) alpha-D-Galactose 1-phosphate => UDP-alpha-D-galactose. UDP-glucose + alpha-D-Galactose 1-phosphate <=> D-Glucose 1-phosphate + UDP-alpha-D-galactose (R00955, EC 2.7.7.12). Catalysed by UDPglucose--hexose-1-phosphate uridylyltransferase: galT (SSUSC84_0317).

## UDP-Galf biosynthesis, UDP-Glc => UDP-Galf (module M01004, complete in this genome)
(1) UDP-glucose <=> UDP-alpha-D-galactose (R00291, EC 5.1.3.2). Catalysed by UDP-glucose 4-epimerase: galE (SSUSC84_1287).
(2) UDP-alpha-D-galactose <=> UDP-alpha-D-galactofuranose (R00505, EC 5.4.99.9). Catalysed by UDP-galactopyranose mutase: glf (SSUSC84_0539).

## Further reactions
- N-Acetyl-D-mannosamine 6-phosphate => N-Acetylneuraminate 9-phosphate. N-Acetylneuraminate 9-phosphate + Orthophosphate <=> N-Acetyl-D-mannosamine 6-phosphate + Phosphoenolpyruvate + H2O (R04435, EC 2.5.1.56). Catalysed by N-acetylneuraminate synthase: neuB.
- D-Fructose 6-phosphate <=> D-Mannose 6-phosphate. D-Mannose 6-phosphate <=> D-Fructose 6-phosphate (R00772, EC 5.3.1.8). Catalysed by mannose-6-phosphate isomerase: pmi (SSUSC84_1450).
- D-Glucose 1-phosphate => ADP-glucose. ATP + D-Glucose 1-phosphate <=> Diphosphate + ADP-glucose (R00948, EC 2.7.7.27). Catalysed by glucose-1-phosphate adenylyltransferase: glgC (SSUSC84_0916), glgC (SSUSC84_0917).
- alpha-D-Glucose 6-phosphate <=> D-Fructose 6-phosphate (R13199, EC 5.3.1.9). Catalysed by glucose-6-phosphate isomerase: pgi (SSUSC84_1858).
- UDP-L-arabinose <=> UDP-L-arabinofuranose (R09009, EC 5.4.99.9). Catalysed by UDP-galactopyranose mutase: glf.
- D-Fructose => D-Fructose 6-phosphate. ATP + D-Fructose <=> ADP + D-Fructose 6-phosphate (R00760, EC 2.7.1.4). Catalysed by fructokinase: scrK (SSUSC84_1642).

## Modules complete in this genome
- UDP-Glc biosynthesis, Glc => UDP-Glc (M00549)
- UDP-Gal biosynthesis, Gal => UDP-Gal (M00554)
- dTDP-L-Rha biosynthesis, Glc-1P => dTDP-L-Rha (M00793)
- CMP-Neu5Ac biosynthesis, bacteria, UDP-GlcNAc => CMP-Neu5Ac (M00922)
- UDP-GlcNAc biosynthesis, prokaryotes, Fru-6P => UDP-GlcNAc (M00909)
- UDP-MurNAc biosynthesis, Fru-6P => UDP-MurNAc (M00995)
- UDP-Galf biosynthesis, UDP-Glc => UDP-Galf (M01004)
